A_muciniphila_BAA835 (cumbof/muODE): pentose phosphate pathway (non-oxidative branch) II
Organism: an organism or community that the file does not name
19 reactions and 4 genes.

- PPi + D-fructose-6-phosphate -> Phosphate + H+ + D-fructose-1,6-bisphosphate in the cytosol. diphosphate:D-fructose-6-phosphate 1-phosphotransferase (EC 2.7.1.90), encoded by NC_010655_1_1483 or NC_010655_1_1676.
- D-fructose-1,6-bisphosphate <-> Glycerone-phosphate + Glyceraldehyde3-phosphate in the cytosol. D-fructose-1,6-bisphosphate D-glyceraldehyde-3-phosphate-lyase (glycerone-phosphate-forming) (EC 4.1.2.13), encoded by NC_010655_1_726.
- Sedoheptulose 1,7-bisphosphate <-> Glycerone-phosphate + D-Erythrose4-phosphate in the cytosol. Sedoheptulose 1,7-bisphosphate D-glyceraldehyde-3-phosphate-lyase (EC 4.1.2.13), encoded by NC_010655_1_726.
- D-fructose-1-phosphate <-> Glycerone-phosphate + D-Glyceraldehyde in the cytosol. D-Fructose 1-phosphate D-glyceraldehyde-3-phosphate-lyase (EC 4.1.2.13), encoded by NC_010655_1_726.
- 1,6-di-O-phosphonato-beta-D-fructofuranose <-> Glycerone-phosphate + Glyceraldehyde3-phosphate in the cytosol. beta-D-fructose-1,6-bisphosphate D-glyceraldehyde-3-phosphate-lyase (glycerone-phosphate-forming) (EC 4.1.2.13), encoded by NC_010655_1_726.
- D-fructose-6-phosphate + Glyceraldehyde3-phosphate <-> D-Xylulose5-phosphate + D-Erythrose4-phosphate in the cytosol. D-Fructose 6-phosphate:D-glyceraldehyde-3-phosphate glycolaldehyde transferase (EC 2.2.1.1), encoded by NC_010655_1_533.
- D-Ribulose5-phosphate <-> D-Xylulose5-phosphate in the cytosol. D-Ribulose-5-phosphate 3-epimerase (EC 5.1.3.1), no gene assigned.
- Glyceraldehyde3-phosphate + Sedoheptulose7-phosphate <-> ribose-5-phosphate + D-Xylulose5-phosphate in the cytosol. Sedoheptulose-7-phosphate:D-glyceraldehyde-3-phosphate glycolaldehyde transferase (EC 2.2.1.1), encoded by NC_010655_1_533.
- ribose-5-phosphate <-> D-Ribulose5-phosphate in the cytosol. D-ribose-5-phosphate aldose-ketose-isomerase (EC 5.3.1.6), no gene assigned.
- alpha-D-Ribose 5-phosphate <-> D-Ribulose5-phosphate in the cytosol. D-ribose-5-phosphate aldose-ketose-isomerase (EC 5.3.1.6), no gene assigned.
- ribose-5-phosphate + Aminofructose 6-phosphate <-> Sedoheptulose7-phosphate + Iminoerythrose 4-phosphate in the cytosol. sedoheptulose-7-phosphate:D-glyceraldehyde-3-phosphate glycolaldehydetransferase (EC 2.2.1.1), encoded by NC_010655_1_533.
- TPP + Sedoheptulose7-phosphate <-> ribose-5-phosphate + 2-(1,2-Dihydroxyethyl)-TPP in the cytosol. D-Sedoheptulose-7-phosphate:thiamin diphosphate glycolaldehydetransferase (EC 2.2.1.1), encoded by NC_010655_1_533.
- TPP + D-Xylulose5-phosphate <-> Glyceraldehyde3-phosphate + 2-(1,2-Dihydroxyethyl)-TPP in the cytosol. D-xylulose-5-phosphate:thiamin diphosphate glycolaldehydetransferase (EC 2.2.1.1), encoded by NC_010655_1_533.
- Glyceraldehyde3-phosphate + Sedoheptulose7-phosphate <-> D-Xylulose5-phosphate + alpha-D-Ribose 5-phosphate in the cytosol. Sedoheptulose-7-phosphate:D-glyceraldehyde-3-phosphate glycolaldehyde transferase (EC 2.2.1.1), encoded by NC_010655_1_533.
- Glyceraldehyde3-phosphate + 6-O-phosphonato-beta-D-fructofuranose <-> D-Xylulose5-phosphate + D-Erythrose4-phosphate in the cytosol. beta-D-Fructose 6-phosphate:D-glyceraldehyde-3-phosphate glycolaldehyde transferase (EC 2.2.1.1), encoded by NC_010655_1_533.
- Aminofructose 6-phosphate + alpha-D-Ribose 5-phosphate <-> Sedoheptulose7-phosphate + Iminoerythrose 4-phosphate in the cytosol. sedoheptulose-7-phosphate:D-glyceraldehyde-3-phosphate glycolaldehydetransferase (EC 2.2.1.1), encoded by NC_010655_1_533.
- TPP + Sedoheptulose7-phosphate <-> 2-(1,2-Dihydroxyethyl)-TPP + alpha-D-Ribose 5-phosphate in the cytosol. D-Sedoheptulose-7-phosphate:thiamin diphosphate glycolaldehydetransferase (EC 2.2.1.1), encoded by NC_010655_1_533.
- PPi + 6-O-phosphonato-beta-D-fructofuranose -> Phosphate + H+ + 1,6-di-O-phosphonato-beta-D-fructofuranose in the cytosol. diphosphate:beta-D-fructose-6-phosphate 1-phosphotransferase (EC 2.7.1.90), encoded by NC_010655_1_1483 or NC_010655_1_1676.
- L-ribulose-5-phosphate <-> L-Xylulose 5-phosphate in the cytosol. Ribulose Phosphate 3 Epimerase (EC 5.1.3.1), no gene assigned.

Genes: NC_010655_1_1483, NC_010655_1_1676, NC_010655_1_533, NC_010655_1_726